Tyrosine metabolism in Marinobacter adhaerens (strain HP15)
Subsystem of Path2Models BMID000000142845, a genome-scale metabolic model of Marinobacter adhaerens (strain HP15). It holds 6 reactions and 7 genes.
The model assigns no subsystems; reactions are grouped by the KEGG pathway of their KEGG reaction, so a group may be only a fragment of its pathway. Arrows are two-way because the pipeline did not curate directions.

1. Succinate-semialdehyde:NADP+ oxidoreductase, EC 1.2.1.16, 1.2.1.79
   2 H(+) + succinate(2-) + NADPH <=> 4-oxobutanoate + H2O + NADP(+)  (intracellular)
   Genes: HP15_2020 or HP15_3404

2. Succinate-semialdehyde:NAD+ oxidoreductase, EC 1.2.1.16, 1.2.1.24
   2 H(+) + NADH(2-) + succinate(2-) <=> 4-oxobutanoate + H2O + NAD(+)  (intracellular)
   Genes: HP15_2020 or HP15_3404

3. 3,4-dihydroxyphenylethyleneglycol:NAD+ oxidoreductase, EC 1.1.1.1
   3,4-dihydroxyphenylethyleneglycol + NAD(+) <=> H(+) + NADH(2-) + 3,4-dihydroxymandelaldehyde  (intracellular)
   Genes: HP15_4017

4. L-tyrosine:2-oxoglutarate aminotransferase, EC 2.6.1.1, 2.6.1.5, 2.6.1.57, 2.6.1.9
   2-oxoglutarate + L-tyrosine zwitterion <=> 3-(4-hydroxyphenyl)pyruvate + L-glutamate  (intracellular)
   Genes: HP15_1371 or HP15_3271 or HP15_1363 or HP15_2427

5. L-Tyrosine:oxygen oxidoreductase (deaminating), EC 1.4.3.2
   H(+) + H2O + dioxygen + L-tyrosine zwitterion <=> H(+) + NH4(+) + 3-(4-hydroxyphenyl)pyruvate + hydrogen peroxide  (intracellular)
   Genes: HP15_1363 or HP15_1371 or HP15_2427 or HP15_3271

6. L-tyrosine:pyruvate aminotransferase, EC 2.6.1.58
   pyruvate + L-tyrosine zwitterion <=> 3-(4-hydroxyphenyl)pyruvate + L-alanine zwitterion  (intracellular)
   Genes: HP15_1363 or HP15_1371 or HP15_2427 or HP15_3271

Genes: HP15_2020, HP15_3404, HP15_4017, HP15_1371, HP15_3271, HP15_1363, HP15_2427